One subsystem of LLm1 (Chrats-Melkonian/mi_cheese), a genome-scale metabolic model of an organism or community that the file does not name: 11 reactions and 9 genes.
The model file names no subsystems; reactions are grouped by the subsystem or pathway that their identifiers have in BiGG, VMH, KEGG or MetaCyc, so a group may be only a fragment of its pathway.

1. Tetrahydrodipicolinate acetyltransferase, EC 2.3.1.-, 2.3.1.89
   Acetyl-CoA + H2O + 2,3,4,5-Tetrahydrodipicolinate -> CoA + N Acetyl L 2 amino 6 oxopimelate  (cytosol)
   Genes: CHCC10675_ID_16_112

2. Acetyl L L diaminopimelate aminotransferase
   L-Glutamate + N Acetyl L 2 amino 6 oxopimelate -> 2-Oxoglutarate + N6 Acetyl LL 2 6 diaminopimelate  (cytosol)
   Genes: CHCC10675_ID_32_50

3. N6 acetyl LL 2 6 diaminoheptanedioate amidohydrolase
   H2O + N6 Acetyl LL 2 6 diaminopimelate <-> LL-2,6-Diaminoheptanedioate + Acetate  (cytosol)
   Genes: CHCC10675_ID_16_111

4. Ornithine transacetylase, EC 2.3.1.35
   N2-Acetyl-L-ornithine + L-Glutamate <-> N-Acetyl-L-glutamate + L Ornithine  (cytosol)
   Genes: CHCC10675_ID_18_23

5. Phosphoribosyl AMP cyclohydrolase, EC 3.5.4.19
   H+ + H2O + 1-(5-Phosphoribosyl)-AMP -> 1-(5-Phosphoribosyl)-5-[(5-phosphoribosylamino)methylideneamino]imidazole-4-carboxamide  (cytosol)
   Genes: CHCC10675_ID_42_22

6. O succinylhomoserine lyase  methanethiol, EC 4.2.99.9
   O-Succinyl-L-homoserine + Methanethiol -> H+ + L-Methionine + Succinate  (cytosol)
   Genes: CHCC10675_ID_22_9

7. L methionine R oxide  H2O2
   Hydrogen peroxide + L-Methionine -> H2O + L methionine R oxide  (cytosol)
   Genes: CHCC10675_ID_32_166

8. L methionine R oxide reductase  trdrd
   Reduced thioredoxin + L methionine R oxide -> H2O + L-Methionine + Oxidized thioredoxin  (cytosol)
   Genes: CHCC10675_ID_32_166

9. L methionine S oxide reductase  H2O2
   Hydrogen peroxide + L-Methionine -> H2O + L Methionine S oxide  (cytosol)
   Genes: CHCC10675_ID_22_87

10. L methionine S oxide reductase  trdrd, EC 1.8.4.13, 1.8.4.14
   Reduced thioredoxin + L Methionine S oxide -> H2O + L-Methionine + Oxidized thioredoxin  (cytosol)
   Genes: CHCC10675_ID_22_87

11. Tryptophanase  L cysteine, EC 4.4.1.1, 4.4.1.28, 4.4.1.8
   L-Cysteine + H2O -> H+ + Hydrogen sulfide + Ammonium + Pyruvate  (cytosol)
   Genes: CHCC10675_ID_18_42

Subsystem: Amino acids and related molecules